Glyoxylate and dicarboxylate metabolism in an organism or community that the file does not name
Subsystem of S57_minglc_871_04-11-2021 (andreas-wagner-uzh/community-assembly-2022), a genome-scale metabolic model of an organism or community that the file does not name. It holds 7 reactions.
The model file names no subsystems; reactions are grouped by the subsystem or pathway that their identifiers have in BiGG, VMH, KEGG or MetaCyc, so a group may be only a fragment of its pathway.

reaction | equation | compartment | EC | gene rule | PMID
Hydroxypyruvate carboxy-lyase | hpyr -> CO2 + gcald | cytosol | - | - | -
Glycol:NAD+ oxidoreductase | NAD + 1,2-Ethanediol <-> NADH + H+ + gcald | cytosol | - | - | -
Dihydroxyfumarate carboxy-lyase | Dihydroxyfumarate -> CO2 + 2h3oppan | cytosol | - | - | -
tartrate dehydrogenase | NAD + tartr-L <-> NADH + H+ + Oxaloglycolate | cytosol | - | - | -
Formyl-CoA hydrolase | H2O + forcoa -> CoA + for | cytosol | - | - | -
(3R)-3-Hydroxybutanoyl-CoA hydro-lyase | (R)-3-Hydroxybutanoyl-CoA <-> H2O + b2coa | cytosol | - | - | -
Glyoxylate:NADP+ oxidoreductase (CoA-oxalylating) | NADP + CoA + glx <-> NADPH + H+ + oxalcoa | cytosol | - | - | -